phosphatidate metabolism, as a signaling molecule in an organism or community that the file does not name
Subsystem of B_producta (DriesClose/Validation-PaRMMoSaHN), a genome-scale metabolic model of an organism or community that the file does not name. It holds 14 reactions and 1 gene.

1. ATP:1,2-diacylglycerol 3-phosphotransferase (rxn06139_c0), EC 2.7.1.107
   ATP + 1,2-Diacyl-sn-glycerol ⇌ ADP + 1,2-diacyl-sn-glycerol 3-phosphate  (cytosol)
   Genes: OCPOBL_24915
   KEGG R02240; MetaNetX MNXR107399

2. diacylglycerol kinase (n-C12:0) (rxn08294_c0), EC 2.7.1.107
   ATP + 1,2-Diacyl-sn-glycerol didodecanoyl → ADP + 1,2-didodecanoyl-sn-glycerol 3-phosphate  (cytosol)
   Genes: OCPOBL_24915

3. diacylglycerol kinase (n-C14:0) (rxn08295_c0), EC 2.7.1.107
   ATP + 1,2-Diacyl-sn-glycerol ditetradecanoyl → ADP + 1,2-ditetradecanoyl-sn-glycerol 3-phosphate  (cytosol)
   Genes: OCPOBL_24915

4. diacylglycerol kinase (n-C14:1) (rxn08296_c0), EC 2.7.1.107
   ATP + 1,2-Diacyl-sn-glycerol ditetradec-7-enoyl → ADP + 1,2-ditetradec-7-enoyl-sn-glycerol 3-phosphate  (cytosol)
   Genes: OCPOBL_24915

5. diacylglycerol kinase (n-C16:0) (rxn08297_c0), EC 2.7.1.107
   ATP + 1,2-Diacyl-sn-glycerol dihexadecanoyl → ADP + 1,2-dihexadecanoyl-sn-glycerol 3-phosphate  (cytosol)
   Genes: OCPOBL_24915

6. diacylglycerol kinase (n-C16:1) (rxn08298_c0), EC 2.7.1.107
   ATP + 1,2-Diacyl-sn-glycerol dihexadec-9-enoyl → ADP + 1,2-dihexadec-9-enoyl-sn-glycerol 3-phosphate  (cytosol)
   Genes: OCPOBL_24915

7. diacylglycerol kinase (n-C18:0) (rxn08299_c0), EC 2.7.1.107
   ATP + 1,2-Diacyl-sn-glycerol dioctadecanoyl → ADP + 1,2-dioctadecanoyl-sn-glycerol 3-phosphate  (cytosol)
   Genes: OCPOBL_24915

8. diacylglycerol kinase (n-C18:1) (rxn08300_c0), EC 2.7.1.107
   ATP + 1,2-Diacyl-sn-glycerol dioctadec-11-enoyl → ADP + 1,2-dioctadec-11-enoyl-sn-glycerol 3-phosphate  (cytosol)
   Genes: OCPOBL_24915

9. isoheptadecanoyl-Diacylglycerol kinase (rxn10253_c0), EC 2.7.1.107
   ATP + 1,2-Diisoheptadecanoyl-sn-glycerol → ADP + 1,2-diisoheptadecanoyl-sn-glycerol 3-phosphate  (cytosol)
   Genes: OCPOBL_24915

10. anteisoheptadecanoyl-Diacylglycerol kinase (rxn10254_c0), EC 2.7.1.107
   ATP + 1,2-Dianteisoheptadecanoyl-sn-glycerol → ADP + 1,2-dianteisoheptadecanoyl-sn-glycerol 3-phosphate  (cytosol)
   Genes: OCPOBL_24915

11. isotetradecanoyl-Diacylglycerol kinase (rxn10255_c0), EC 2.7.1.107
   ATP + 1,2-Diisotetradecanoyl-sn-glycerol → ADP + 1,2-diisotetradecanoyl-sn-glycerol 3-phosphate  (cytosol)
   Genes: OCPOBL_24915

12. isopentadecanoyl-Diacylglycerol kinase (rxn10256_c0), EC 2.7.1.107
   ATP + 1,2-Diisopentadecanoyl-sn-glycerol → ADP + 1,2-diisopentadecanoyl-sn-glycerol 3-phosphate  (cytosol)
   Genes: OCPOBL_24915

13. anteisopentadecanoyl-Diacylglycerol kinase (rxn10257_c0), EC 2.7.1.107
   ATP + 1,2-Dianteisopentadecanoyl-sn-glycerol → ADP + 1,2-dianteisopentadecanoyl-sn-glycerol 3-phosphate  (cytosol)
   Genes: OCPOBL_24915

14. isohexadecanoyl-Diacylglycerol kinase (rxn10258_c0), EC 2.7.1.107
   ATP + 1,2-Diisohexadecanoyl-sn-glycerol → ADP + 1,2-diisohexadecanoyl-sn-glycerol 3-phosphate  (cytosol)
   Genes: OCPOBL_24915